Alanine and aspartate metabolism in Porphyromonadaceae nov ERR2221374
Subsystem of AGORA2 Porphyromonadaceae nov ERR2221374, a genome-scale metabolic model of Porphyromonadaceae nov ERR2221374, version 2.01. It holds 10 reactions and 12 genes.
Reactions are grouped by the subsystem they have in other AGORA2 strains.

reaction | equation | compartment | EC | gene rule | PMID
ALAD_R: Alanine dehydrogenase (EC 1.4.1.1) | L-alanine + Water + Nicotinamide adenine dinucleotide ⇌ proton + Nicotinamide adenine dinucleotide - reduced + Ammonium + Pyruvate | cytoplasm | 1.4.1.1 | ERR2221374.contigs.RAST.CDS.388 | -
ALAR: Alanine Racemase | L-alanine ⇌ D-alanine | cytoplasm | 5.1.1.1 | ERR2221374.contigs.RAST.CDS.567 | -
ALAALA: D-alanine--D-alanine ligase (EC 6.3.2.4) | 2 D-alanine + ATP → ADP + D-Alanyl-D-alanine + proton + hydrogenphosphate | cytoplasm | 6.3.2.4 | - | -
ARGSL: Argininosuccinate Lyase | N(omega)-(L-Arginino)succinate ⇌ L-arginine + Fumarate | cytoplasm | 4.3.2.1 | ERR2221374.contigs.RAST.CDS.3760 | -
ARGSS: Argininosuccinate Synthase | L-aspartate + ATP + L-citrulline → AMP + N(omega)-(L-Arginino)succinate + proton + Diphosphate | cytoplasm | 6.3.4.5 | ERR2221374.contigs.RAST.CDS.3765 | -
ASNS1: Asparagine Synthase (Glutamine-Hydrolysing) | L-aspartate + ATP + L-glutamine + Water → AMP + L-asparagine + L-glutamate + proton + Diphosphate | cytoplasm | 6.3.5.4 | ERR2221374.contigs.RAST.CDS.3604 | -
r0127: L-Asparagine Amidohydrolase / Cyanoamino Acid Metabolism / Nitrogen Metabolism Ec:3.5.1.1 Ec:3.5.1.38 | L-asparagine + Water → L-aspartate + Ammonium | cytoplasm | 3.5.1.38 | ERR2221374.contigs.RAST.CDS.1859 | -
ASNS2: asparagine synthetase | L-aspartate + ATP + Ammonium → AMP + L-asparagine + proton + Diphosphate | cytoplasm | 6.3.1.1 | ERR2221374.contigs.RAST.CDS.129 | -
ASPT: L-aspartase | L-aspartate → Fumarate + Ammonium | cytoplasm | 4.3.1.1 | ERR2221374.contigs.RAST.CDS.2105 | -
ASPTA: Aspartate Transaminase | 2-Oxoglutarate + L-aspartate ⇌ L-glutamate + Oxaloacetate | cytoplasm | 2.6.1.1 | ERR2221374.contigs.RAST.CDS.1665 or ERR2221374.contigs.RAST.CDS.1998 or ERR2221374.contigs.RAST.CDS.1679 or ERR2221374.contigs.RAST.CDS.1085 | -

Genes: ERR2221374.contigs.RAST.CDS.388, ERR2221374.contigs.RAST.CDS.567, ERR2221374.contigs.RAST.CDS.3760, ERR2221374.contigs.RAST.CDS.3765, ERR2221374.contigs.RAST.CDS.3604, ERR2221374.contigs.RAST.CDS.129, ERR2221374.contigs.RAST.CDS.2105, ERR2221374.contigs.RAST.CDS.1665, ERR2221374.contigs.RAST.CDS.1998, ERR2221374.contigs.RAST.CDS.1679, ERR2221374.contigs.RAST.CDS.1085, ERR2221374.contigs.RAST.CDS.1859